glutathione-mediated detoxification II in Serinicoccus marinus
Subsystem of Serinicoccus-marinus (paromita98/RECONSTRUCTION-OF-GENOME-SCALE-METABOLIC-MODEL), a genome-scale metabolic model of Serinicoccus marinus. It holds 8 reactions and 3 genes.

reaction | equation | compartment | EC | gene rule | PMID
rxn00350_c0: glutathione gamma-glutamylaminopeptidase | H2O + GSH -> L-Glutamate + Cys-Gly | cytosol | 3.4.19.13 | - | -
rxn00566_c0: L-Cysteine hydrogen-sulfide-lyase (deaminating; pyruvate-forming) | H2O + L-Cysteine -> H+ + Pyruvate + NH3 + H2S | cytosol | 4.4.1.1, 4.2.1.15 | NZ_CP043808_1_2848723_2850042 or NZ_CP043808_1_2942709_2941543 or NZ_CP043808_1_397214_396249 | -
rxn01735_c0: L-Cystine L-Cysteine-lyase (deaminating) | H2O + L-Cystine <-> Pyruvate + NH3 + Thiocysteine | cytosol | 4.4.1.1, 4.2.1.15 | NZ_CP043808_1_2848723_2850042 or NZ_CP043808_1_2942709_2941543 or NZ_CP043808_1_397214_396249 | -
rxn00950_c0: Cystathionine L-homocysteine-lyase (deaminating) | H2O + Cystathionine -> Pyruvate + NH3 + Homocysteine | cytosol | 4.4.1.13, 4.4.1.6, 4.4.1.8 | - | -
rxn03379_c0: Selenocystathionine L-homocysteine-lyase (deaminating) | H2O + Selenocystathionine -> Pyruvate + NH3 + Selenohomocysteine | cytosol | 4.4.1.13, 4.4.1.6, 4.4.1.8 | - | -
rxn06282_c0: S-Alkyl-L-cysteine alkylthiol-lyase (deaminating) | H2O + H+ + S-Alkyl-L-cysteine -> Pyruvate + NH3 + Alkyl thiol | cytosol | 4.4.1.13, 4.4.1.6, 4.4.1.8 | - | -
rxn06404_c0: RS-CH2-CH(NH3+)COO- thiol-lyase (deaminating) | H2O + H+ + S-Aryl-L-cysteine -> Pyruvate + NH3 + RSH | cytosol | 4.4.1.13, 4.4.1.6, 4.4.1.8 | - | -
rxn15166_c0: L-cystathionine L-homocysteine-lyase (deaminating; pyruvate-forming) | H2O + (2R)-2-azaniumyl-4-{[(2R)-2-azaniumyl-2-carboxylatoethyl]sulfanyl}butanoate -> Pyruvate + NH3 + Homocysteine | cytosol | 4.4.1.13, 4.4.1.6, 4.4.1.8 | - | -

Genes: NZ_CP043808_1_2848723_2850042, NZ_CP043808_1_2942709_2941543, NZ_CP043808_1_397214_396249